iRHx_blood_KO_ppc.smbl (St659/SodalisFBAEvolution): Purine and Pyrimidine Biosynthesis
Organism: an organism or community that the file does not name
24 reactions.
The model file names no subsystems; reactions are grouped by the subsystem or pathway that their identifiers have in BiGG, VMH, KEGG or MetaCyc, so a group may be only a fragment of its pathway.

1. Phosphoribosylaminoimidazole carboxylase (mutase rxn), EC 5.4.99.18
   5-amino-1-(5-phospho-D-ribosyl)imidazole-4-carboxylate ⇌ 5-phosphoribosyl-5-carboxyaminoimidazole  (cytosol)
   Rhea http://identifiers.org/rhea/13196

2. Aspartate carbamoyltransferase, EC 2.1.3.2
   L-Aspartate + Carbamoyl phosphate → N-Carbamoyl-L-aspartate + H+ + Phosphate  (cytosol)
   Rhea http://identifiers.org/rhea/20016

3. Dihydroorotase, EC 3.5.2.3
   (S)-Dihydroorotate + H2O ⇌ N-Carbamoyl-L-aspartate + H+  (cytosol)
   Rhea http://identifiers.org/rhea/24299

4. CTP synthase (glutamine), EC 6.3.4.2
   ATP C10H12N5O13P3 + L-Glutamine + H2O + UTP C9H11N2O15P3 → ADP C10H12N5O10P2 + CTP C9H12N3O14P3 + L-Glutamate + 2 H+ + Phosphate  (cytosol)
   Rhea http://identifiers.org/rhea/26429

5. Dihydoorotic acid dehydrogenase (quinone8)
   (S)-Dihydroorotate + Ubiquinone-8 → Orotate C5H3N2O4 + Ubiquinol-8  (cytosol)
   Rhea http://identifiers.org/rhea/28690

6. Orotate phosphoribosyltransferase, EC 2.4.2.10
   Orotidine 5'-phosphate + Diphosphate ⇌ Orotate C5H3N2O4 + 5-Phospho-alpha-D-ribose 1-diphosphate  (cytosol)
   Rhea http://identifiers.org/rhea/10383

7. Glutamine phosphoribosyldiphosphate amidotransferase, EC 2.4.2.14
   L-Glutamine + H2O + 5-Phospho-alpha-D-ribose 1-diphosphate → L-Glutamate + Diphosphate + 5-Phospho-beta-D-ribosylamine  (cytosol)
   Rhea http://identifiers.org/rhea/14908

8. Phosphoribosylglycinamide synthase, EC 6.3.4.13
   ATP C10H12N5O13P3 + Glycine + 5-Phospho-beta-D-ribosylamine ⇌ ADP C10H12N5O10P2 + N1-(5-Phospho-D-ribosyl)glycinamide + H+ + Phosphate  (cytosol)

9. Phosphoribosylglycinamide formyltransferase, EC 2.1.2.2
   10-Formyltetrahydrofolate + N1-(5-Phospho-D-ribosyl)glycinamide ⇌ N2-Formyl-N1-(5-phospho-D-ribosyl)glycinamide + H+ + 5,6,7,8-Tetrahydrofolate  (cytosol)
   Rhea http://identifiers.org/rhea/15056

10. Phosphoribosylformylglycinamidine synthase, EC 6.3.5.3
   ATP C10H12N5O13P3 + N2-Formyl-N1-(5-phospho-D-ribosyl)glycinamide + L-Glutamine + H2O → ADP C10H12N5O10P2 + 2-(Formamido)-N1-(5-phospho-D-ribosyl)acetamidine + L-Glutamate + H+ + Phosphate  (cytosol)
   Rhea http://identifiers.org/rhea/17129

11. Phosphoribosylaminoimidazole synthase, EC 6.3.3.1
   ATP C10H12N5O13P3 + 2-(Formamido)-N1-(5-phospho-D-ribosyl)acetamidine → ADP C10H12N5O10P2 + 5-amino-1-(5-phospho-D-ribosyl)imidazole + 2 H+ + Phosphate  (cytosol)
   Rhea http://identifiers.org/rhea/23032

12. Phosphoribosylaminoimidazole carboxylase, EC 6.3.4.18
   5-amino-1-(5-phospho-D-ribosyl)imidazole + ATP C10H12N5O13P3 + Bicarbonate → 5-phosphoribosyl-5-carboxyaminoimidazole + ADP C10H12N5O10P2 + H+ + Phosphate  (cytosol)
   Rhea http://identifiers.org/rhea/19320

13. Phosphoribosylaminoimidazolecarboxamide formyltransferase, EC 2.1.2.3
   10-Formyltetrahydrofolate + 5-Amino-1-(5-Phospho-D-ribosyl)imidazole-4-carboxamide ⇌ 5-Formamido-1-(5-phospho-D-ribosyl)imidazole-4-carboxamide + 5,6,7,8-Tetrahydrofolate  (cytosol)
   Rhea http://identifiers.org/rhea/22195

14. IMP cyclohydrolase, EC 2.1.2.3, 3.5.4.10
   H2O + IMP C10H11N4O8P ⇌ 5-Formamido-1-(5-phospho-D-ribosyl)imidazole-4-carboxamide  (cytosol)
   Rhea http://identifiers.org/rhea/18446

15. GAR transformylase-T, EC 2.1.2, 2.1.2.-
   ATP C10H12N5O13P3 + Formate + N1-(5-Phospho-D-ribosyl)glycinamide → ADP C10H12N5O10P2 + N2-Formyl-N1-(5-phospho-D-ribosyl)glycinamide + H+ + Phosphate  (cytosol)
   Rhea http://identifiers.org/rhea/24832

16. Dihydroorotic acid (menaquinone-8)
   (S)-Dihydroorotate + Menaquinone 8 → Menaquinol 8 + Orotate C5H3N2O4  (cytosol)
   Rhea http://identifiers.org/rhea/29202

17. Orotidine-5'-phosphate decarboxylase, EC 4.1.1.23
   H+ + Orotidine 5'-phosphate → CO2 + UMP C9H11N2O9P  (cytosol)
   Rhea http://identifiers.org/rhea/11599

18. Phosphoribosylaminoimidazolesuccinocarboxamide synthase, EC 6.3.2.6
   5-amino-1-(5-phospho-D-ribosyl)imidazole-4-carboxylate + L-Aspartate + ATP C10H12N5O13P3 → (S)-2-[5-Amino-1-(5-phospho-D-ribosyl)imidazole-4-carboxamido]succinate + ADP C10H12N5O10P2 + H+ + Phosphate  (cytosol)

19. Adenylosuccinate lyase, EC 4.3.2.2
   (S)-2-[5-Amino-1-(5-phospho-D-ribosyl)imidazole-4-carboxamido]succinate ⇌ 5-Amino-1-(5-Phospho-D-ribosyl)imidazole-4-carboxamide + Fumarate  (cytosol)

20. Adenylsuccinate lyase, EC 4.3.2.2
   N6-(1,2-Dicarboxyethyl)-AMP ⇌ AMP C10H12N5O7P + Fumarate  (cytosol)
   Rhea http://identifiers.org/rhea/16856

21. Adenylosuccinate synthase, EC 6.3.4.4
   L-Aspartate + GTP C10H12N5O14P3 + IMP C10H11N4O8P → N6-(1,2-Dicarboxyethyl)-AMP + GDP C10H12N5O11P2 + 2 H+ + Phosphate  (cytosol)
   Rhea http://identifiers.org/rhea/15756

22. GMP reductase, EC 1.7.1.7
   GMP C10H12N5O8P + 2 H+ + NADPH → IMP C10H11N4O8P + NADP+ + Ammonium  (cytosol)
   Rhea http://identifiers.org/rhea/17188

23. IMP dehydrogenase, EC 1.1.1.205
   H2O + IMP C10H11N4O8P + NAD+ → H+ + NADH + Xanthosine 5'-phosphate  (cytosol)
   Rhea http://identifiers.org/rhea/11708

24. GMP synthase, EC 6.3.5.2
   ATP C10H12N5O13P3 + L-Glutamine + H2O + Xanthosine 5'-phosphate → AMP C10H12N5O7P + L-Glutamate + GMP C10H12N5O8P + 2 H+ + Diphosphate  (cytosol)
   Rhea http://identifiers.org/rhea/11683